One subsystem of AGORA2 Escherichia coli DEC5A, a genome-scale metabolic model of Escherichia coli DEC5A, version 2.01: 23 reactions and 20 genes.

reaction | equation | compartment | EC | gene rule | PMID
S-Adenosyl-L-methionine:zymosterol C-methyltransferase | S-Adenosyl-L-methionine + zymosterol <-> S-Adenosyl-L-homocysteine + Fecosterol + proton | cytosol | - | WP_000816232.1 or ECDEC5A_RS08955 | -
S-Adenosyl-L-methionine: Cycloartenol Methyltransferase | S-Adenosyl-L-methionine + Cycloartenol <-> 24-Methylenecycloartanol + S-Adenosyl-L-homocysteine + proton | cytosol | - | ECDEC5A_RS08955 or WP_000816232.1 | -
S-Adenosyl-L-methionine:cytochrome-c-L-lysine N6-methyltransferase | Protein N6,N6-dimethyl-L-lysine + S-Adenosyl-L-methionine <-> Protein N6,N6,N6-trimethyl-L-lysine + S-Adenosyl-L-homocysteine | cytosol | - | ECDEC5A_RS11820 | -
S-Adenosyl-L-methionine:calmodulin-L-lysine N6-methyltransferase | S-Adenosyl-L-methionine + Calmodulin L-lysine <-> S-Adenosyl-L-homocysteine + Calmodulin N6-methyl-L-lysine + proton | cytosol | - | ECDEC5A_RS11820 | -
S-adenosyl-L-methionine:16-methoxy-2,3-dihydro-3-hydroxytabersonine N-methyltransferase | 16-Methoxy-2,3-dihydro-3-hydroxytabersonine + S-Adenosyl-L-methionine <-> S-Adenosyl-L-homocysteine + Deacetoxyvindoline + proton | cytosol | - | ECDEC5A_RS23265 or WP_000805473.1 | -
S-Adenosyl-L-methionine:5,7,4-trihydroxyflavone 4-O-methyltransferase | S-Adenosyl-L-methionine + Apigenin <-> Acacetin + S-Adenosyl-L-homocysteine + proton | cytosol | - | WP_000098902.1 or ECDEC5A_RS15210 | -
hydroxycinnamoyl-CoA:anthocyanidin 3,5-diglucoside 5-O-glucoside-6-O-hydroxycinnamoyltransferase | Caffeoyl-CoA + Pelargonidin 3,5-di-beta-D-glucoside <-> Coenzyme A + proton + Pelargonidin 3-glucoside 5-caffeoylglucoside | cytosol | - | ECDEC5A_RS04130 | -
hydroxycinnamoyl-CoA:anthocyanidin 3,5-diglucoside 5-O-glucoside-6-O-hydroxycinnamoyltransferase | Caffeoyl-CoA + Delphinidin 3,5-diglucoside <-> Coenzyme A + Delphinidin 3-glucoside 5-caffoyl-glucoside + proton | cytosol | - | ECDEC5A_RS04130 | -
hydroxycinnamoyl-CoA:anthocyanidin 3,5-diglucoside 5-O-glucoside-6-O-hydroxycinnamoyltransferase | 4-coumaroyl-CoA(4-) + Pelargonidin 3,5-di-beta-D-glucoside <-> Pelargonidin 3-O-beta-D-glucoside 5-O-(6-coumaroyl-beta-D-glucoside) + Coenzyme A | cytosol | - | ECDEC5A_RS04130 | -
hydroxycinnamoyl-CoA:anthocyanidin 3,5-diglucoside 5-O-glucoside-6-O-hydroxycinnamoyltransferase | 4-coumaroyl-CoA(4-) + Delphinidin 3,5-diglucoside <-> Delphinidin 3-O-beta-D-glucoside 5-O-(6-coumaroyl-beta-D-glucoside) + Coenzyme A | cytosol | - | ECDEC5A_RS04130 | -
hydroxycinnamoyl-CoA:anthocyanidin 3,5-diglucoside 5-O-glucoside-6-O-hydroxycinnamoyltransferase | Caffeoyl-CoA + Cyanin <-> Cyanidin 3-glucoside 5-caffeoylglucoside + Coenzyme A + proton | cytosol | - | ECDEC5A_RS04130 | -
hydroxycinnamoyl-CoA:anthocyanidin 3,5-diglucoside 5-O-glucoside-6-O-hydroxycinnamoyltransferase | 4-coumaroyl-CoA(4-) + Cyanin <-> Cyanidin 3-O-beta-D-glucoside 5-O-(6-coumaroyl-beta-D-glucoside) + Coenzyme A | cytosol | - | ECDEC5A_RS04130 | -
Kievitone-hydrate hydro-lyase | Kievitone hydrate <-> Water + Kievitone | cytosol | - | ECDEC5A_RS17215 | -
4-Methylumbelliferyl-acetate acylhydrolase | 4-Methylumbelliferyl acetate + Water <-> Acetate + proton + Hymecromone | cytosol | - | WP_000801801.1 or ECDEC5A_RS21595 | -
Malonyl-CoA:anthranilate N-malonyltransferase | anthranilate + Malonyl-CoA <-> Coenzyme A + N-Malonylanthranilate | cytosol | - | ECDEC5A_RS23120 or WP_001186650.1 | -
(R)-mandelate:NAD+ 2-oxidoreductase | Nicotinamide adenine dinucleotide + (R)-Mandelate <-> Benzoylformate + proton + Nicotinamide adenine dinucleotide - reduced | cytosol | - | ECDEC5A_RS05630 or WP_000799956.1 | -
quercetin:oxygen 2,3-oxidoreductase (decyclizing) | O2 + Quercetin <-> 2-Protocatechoylphloroglucinolcarboxylate + carbon monoxide | cytosol | - | WP_000639806.1 | -
(R)-(+)-Citronellal:NAD+ Oxidoreductase | Water + Nicotinamide adenine dinucleotide + (R)-(+)-Citronellal <-> Citronellate + 2 proton + Nicotinamide adenine dinucleotide - reduced | cytosol | - | WP_000799956.1 or ECDEC5A_RS05630 | -
(S)-(-)-Citronellal:NAD+ Oxidoreductase | Water + Nicotinamide adenine dinucleotide + (S)-3,7-Dimethyloct-6-enal <-> Citronellate + 2 proton + Nicotinamide adenine dinucleotide - reduced | cytosol | - | WP_000799956.1 or ECDEC5A_RS05630 | -
thiomorpholine-3-carboxylate:NADP+ 5,6-oxidoreductase | Nicotinamide adenine dinucleotide phosphate + Thiomorpholine 3-carboxylate <-> 3,4-Dehydrothiomorpholine-3-carboxylate + proton + Nicotinamide adenine dinucleotide phosphate - reduced | cytosol | - | ECDEC5A_RS19180 or WP_001028095.1 | -
thiomorpholine-3-carboxylate:NAD+ 5,6-oxidoreductase | Nicotinamide adenine dinucleotide + Thiomorpholine 3-carboxylate <-> 3,4-Dehydrothiomorpholine-3-carboxylate + proton + Nicotinamide adenine dinucleotide - reduced | cytosol | - | ECDEC5A_RS19180 or WP_001028095.1 | -
violaxanthin-neoxanthin isomerase (epoxide-opening) | Violaxanthin <-> Neoxanthin | cytosol | - | ECDEC5A_RS00805 or ECDEC5A_RS00340 | -
violaxanthin-neoxanthin isomerase (epoxide-opening) | 9-cis-Neoxanthin <-> 9-cis-Violaxanthin | cytosol | - | ECDEC5A_RS00805 or ECDEC5A_RS00340 | -

Subsystem: Flavonoid, isoflavonoid, and polyphenol metabolism